Eubacterium eligens ATCC 27750 (cgj-tang/MAMBO_MCMC_run): Lysine metabolism
Organism: Lachnospira eligens ATCC 27750
4 reactions and 3 genes.
The model file names no subsystems; reactions are grouped by the subsystem or pathway that their identifiers have in BiGG, VMH, KEGG or MetaCyc, so a group may be only a fragment of its pathway.

1. L,L-diaminopimelate aminotransferase (26DAPLLAT), EC 2.6.1.83
   LL-2,6-Diaminoheptanedioate + 2-Oxoglutarate <-> L-glutamate(1-) + H2O + H+ + 2,3,4,5-Tetrahydrodipicolinate  (cytosol)
   Genes: g.1895.peg.2170 [g3]

2. Dihydrodipicolinate reductase (NADPH), reversible (DHDPRyr), EC 1.3.1.26
   2,3-Dihydrodipicolinate + H+ + NADPH <-> NADP+ + 2,3,4,5-Tetrahydrodipicolinate  (cytosol)

3. Lysine biosynthesis AAA pathway 2/AcetylCoA to Lysine (ACCOALYS2)
   N2-Acetyl-L-aminoadipyl-delta-phosphate + NADPH -> N2-Acetyl-L-aminoadipate semialdehyde + NADP+ + phosphate  (cytosol)
   Genes: g.1895.peg.647 [g31]

4. L-2-Amino-6-oxopimelate conversion to 2,3,4,5-Tetrahydrodipicolinate (spontaneous) (L2A6ODs)
   L-2-Amino-6-oxopimelate -> H2O + H+ + 2,3,4,5-Tetrahydrodipicolinate  (cytosol)
   Genes: Unknown [g10]